Generated by homology with MetaCyc database (JunGeng/Microbiota-D3): anaerobic energy metabolism (invertebrates, mitochondrial)
Organism: Acidaminococcus fermentans DSM 20731
3 reactions and 3 genes.

- (S)-malate <=> fumarate + H2O in the system. fumarase;fumarate hydratase;fumarase C;fumarase A;fumarase B (EC 4.2.1.2), encoded by fumC [WP_012939376.1].
- acetate + succinyl-CoA <=> acetyl-CoA + succinate in the system. succinyl-CoA:CoA transferase;succinyl-CoA:acetate CoA-transferase;acetyl:succinate CoA-transferase (EC 2.8.3.18), encoded by ACFER_RS09405 [WP_012939175.1].
- ATP + hydrogencarbonate + propanoyl-CoA <=> ADP + (S)-methylmalonyl-CoA + H+ + phosphate in the system. propionyl-CoA carboxylase;propionyl CoA carboxylase (EC 6.4.1.3), encoded by WP_012939174.1.